# De Novo Triacylglycerol Biosynthesis TG(10:0/18:0/15:0) (SMP0026929, PW027804)

Organism: Homo sapiens
Category: Metabolic

## Summary
A triglyceride (TG, triacylglycerol, TAG, or triacylglyceride) is an ester derived from glycerol and three fatty acids. Triglycerides are the main constituents of body fat in humans and other animals, as well as vegetable fat. They are also present in the blood to enable the bidirectional transference of adipose fat and blood glucose from the liver, and are a major component of human skin oils. (Wikipedia) De novo biosynthesis of triglycerides is also known as the phosphatidic acid pathway, and it is mainly associated with the liver and adipose tissue. All membrane-localized enzymes are coloured dark green in the image. First, dihydroxyacetone phosphate (or glycerone phosphate) from glycolysis is used by the cytosolic enzyme glycerol-3-phosphate dehydrogenase [NAD(+)] to synthesize sn-glycerol 3-phosphate. Second, the mitochondrial outer membrane enzyme glycerol-3-phosphate acyltransferase esterifies an acyl-group to the sn-1 position of sn-glycerol 3-phosphate to form 1-acyl-sn-glycerol 3-phosphate (lysophosphatidic acid or LPA). The next three steps are localized to the endoplasmic reticulum membrane. The enzyme 1-acyl-sn-glycerol-3-phosphate acyltransferase converts LPA into phosphatidic acid (1,2-diacyl-sn-glycerol 3-phosphate) by esterifying an acyl-group to the sn-2 position of the glycerol backbone. Next, magnesium-dependent phosphatidate phosphatase catalyzes the conversion of phosphatidic acid into diacylglycerol. Last, the enzyme diacylglycerol O-acyltransferase synthesizes triacylglycerol from diacylglycerol and a fatty acyl-CoA.

## Reactions
1. NADH + Dihydroxyacetone phosphate + Hydrogen Ion => NAD + Glycerol 3-phosphate; catalyst: Glycerol-3-phosphate dehydrogenase [NAD(+)], cytoplasmic (GPD1)
2. Decanoyl-CoA + Glycerol 3-phosphate => Coenzyme A + LPA(10:0/0:0); catalyst: Glycerol-3-phosphate acyltransferase 1, mitochondrial (GPAM)
3. Stearoyl-CoA + LPA(10:0/0:0) => Coenzyme A + PA(10:0/18:0); catalyst: 1-acyl-sn-glycerol-3-phosphate acyltransferase alpha (AGPAT1)
4. Water + PA(10:0/18:0) => DG(10:0/18:0/0:0) + Phosphate; catalyst: Phosphatidate phosphatase LPIN1 (LPIN1)
5. Pentadecanoyl-CoA + DG(10:0/18:0/0:0) => Coenzyme A + TG(10:0/18:0/15:0); catalyst: Diacylglycerol O-acyltransferase 1 (DGAT1)

## Linked pathways
Glycolysis via Dihydroxyacetone phosphate

## Proteins
Glycerol-3-phosphate acyltransferase 1, mitochondrial (GPAM, Q9HCL2); Glycerol-3-phosphate dehydrogenase [NAD(+)], cytoplasmic (GPD1, P21695); 1-acyl-sn-glycerol-3-phosphate acyltransferase alpha (AGPAT1, Q99943); Diacylglycerol O-acyltransferase 1 (DGAT1, O75907); Phosphatidate phosphatase LPIN1 (LPIN1, Q14693)

## Metabolites
Coenzyme A; DG(10:0/18:0/0:0); Decanoyl-CoA; Dihydroxyacetone phosphate; Glycerol 3-phosphate; Hydrogen Ion; LPA(10:0/0:0); NAD; NADH; PA(10:0/18:0); Pentadecanoyl-CoA; Phosphate; Stearoyl-CoA; TG(10:0/18:0/15:0); Water

## References
PMID 18238778, PMID 21873652, PMID 16214399, PMID 8944226, PMID 24549054, PMID 7772607, PMID 14702039, PMID 17974005